Propanoate metabolism in Lacticaseibacillus paracasei ATCC 334
Subsystem of KBase model GCF_000014525.1, a genome-scale metabolic model of Lacticaseibacillus paracasei ATCC 334. It holds 3 reactions and 4 genes.
The model file names no subsystems; reactions are grouped by the subsystem or pathway that their identifiers have in BiGG, VMH, KEGG or MetaCyc, so a group may be only a fragment of its pathway.

- CoA + 2-Oxobutyrate <-> Formate + Propionyl-CoA in the cytosol. propanoyl-CoA:formate C-propanoyltransferase (EC 2.3.1.-, 2.3.1.54), encoded by LSEI_1410. KEGG R06987.
- Phosphate + Propionyl-CoA <-> CoA + Propionyl phosphate in the cytosol. propanoyl-CoA:phosphate propanoyltransferase (EC 2.3.1.-, 2.3.1.222, 2.3.1.8), encoded by LSEI_0996. KEGG R00921.
- ATP + Propionate <-> ADP + Propionyl phosphate in the cytosol. ATP:propanoate phosphotransferase (EC 2.7.2.1, 2.7.2.15), encoded by LSEI_2172 and LSEI_0166. KEGG R01353.